One subsystem of SRR9206036.asm1 (Gibbons-Lab/2021_microbiome_course_data), a genome-scale metabolic model of an organism or community that the file does not name: 5 reactions and 7 genes.
The model file names no subsystems; reactions are grouped by the subsystem or pathway that their identifiers have in BiGG, VMH, KEGG or MetaCyc, so a group may be only a fragment of its pathway.

- H2O + (R)-S-Lactoylglutathione => Reduced glutathione + H+ + D-Lactate in the cytosol. Hydroxyacylglutathione hydrolase (EC 3.1.2.6), encoded by k141_46_239. Rhea 25245, 25246; KEGG R01736; MetaNetX MNXR100353.
- Dihydroxyacetone phosphate => Methylglyoxal + Phosphate in the cytosol. Methylglyoxal synthase (EC 4.2.3.3), encoded by k141_65_214 (can also be spontaneous). Rhea 17937, 17938; KEGG R01016; MetaNetX MNXR101551.
- H+ + Methylglyoxal + NADPH => Acetol cytosol + NADP+ in the cytosol. Aldose reductase (methylglyoxal) (EC 1.1.1.-), encoded by k141_46_117 or k141_46_238 or k141_50_95 or k141_65_114. Rhea 27986, 27987; KEGG R02528; MetaNetX MNXR95788.
- H+ + Methylglyoxal + NADH => D-Lactaldehyde + NAD+ in the cytosol. D-Lactaldehyde:NAD+ 1-oxidoreductase (EC 1.1.1.78, 1.1.1.79), encoded by k141_50_95 or k141_65_114. Rhea 24528, 24529; KEGG R02527; MetaNetX MNXR101008.
- H+ + D-Lactaldehyde + NADH <=> (R)-Propane-1,2-diol + NAD+ in the cytosol. Lacaldehyde reductase (R-propane-1,2-diol forming) (EC 1.1.1.77), encoded by k141_50_211 or k141_50_95 or k141_65_114. Rhea 23872, 23873; KEGG R03080; MetaNetX MNXR95713.

Genes: k141_46_117, k141_46_238, k141_50_95, k141_65_114, k141_46_239, k141_50_211, k141_65_214

Subsystem: Methylglyoxal Metabolism